Metabolic pathways - Pseudomonas iranensis (part 3 of 9)
KEGG pathway pie01100
Organism: Pseudomonas iranensis (Prokaryotes > Bacteria > other Gammaproteobacteria > Pseudomonas)
Derived from the reference map by orthology, which does not show that the pathway is active here.
Only part of this genome's gene assignments is listed here.

PreQ1 biosynthesis, GTP => 7-Aminomethyl-7-deazaguanine (module M00988, complete in this genome):
(2) Formamidopyrimidine nucleoside triphosphate <=> 2,5-Diaminopyrimidine nucleoside triphosphate. Reaction R05046 (folE, HU724_000750), as in step 2 of module M00126.
(3) 2,5-Diaminopyrimidine nucleoside triphosphate <=> 2,5-Diamino-6-(5'-triphosphoryl-3',4'-trihydroxy-2'-oxopentyl)-amino-4-oxopyrimidine. Reaction R05048 (folE, HU724_000750), as in step 3 of module M00126.
(4) 2,5-Diamino-6-(5'-triphosphoryl-3',4'-trihydroxy-2'-oxopentyl)-amino-4-oxopyrimidine <=> 7,8-Dihydroneopterin 3'-triphosphate. Reaction R04639 (folE, HU724_000750), as in step 4 of module M00126.
(5) 7,8-Dihydroneopterin 3'-triphosphate <=> 6-Carboxy-5,6,7,8-tetrahydropterin. 7,8-Dihydroneopterin 3'-triphosphate + H2O <=> 6-Carboxy-5,6,7,8-tetrahydropterin + Acetaldehyde + Triphosphate (R09959, EC 4.1.2.50). Catalysed by 6-pyruvoyltetrahydropterin/6-carboxytetrahydropterin synthase: queD (HU724_018865).
(6) 6-Carboxy-5,6,7,8-tetrahydropterin <=> 7-Carboxy-7-carbaguanine. 6-Carboxy-5,6,7,8-tetrahydropterin <=> 7-Carboxy-7-carbaguanine + Ammonia (R10002, EC 4.3.99.3). Catalysed by 7-carboxy-7-deazaguanine synthase: queE (HU724_021950).
(7) 7-Carboxy-7-carbaguanine <=> 7-Cyano-7-carbaguanine. 2 ATP + Ammonia + 7-Carboxy-7-carbaguanine <=> 2 AMP + 2 Diphosphate + 7-Cyano-7-carbaguanine (R09978, EC 6.3.4.20). Catalysed by 7-cyano-7-deazaguanine synthase: queC (HU724_002990), queC (HU724_021945).
(8) 7-Cyano-7-carbaguanine <=> 7-Aminomethyl-7-carbaguanine. 7-Aminomethyl-7-carbaguanine + 2 NADP+ <=> 7-Cyano-7-carbaguanine + 2 NADPH + 2 H+ (R07605, EC 1.7.1.13). Catalysed by 7-cyano-7-deazaguanine reductase: queF (HU724_019380).

Shikimate pathway, phosphoenolpyruvate + erythrose-4P => chorismate (module M00022, complete in this genome):
(1) Phosphoenolpyruvate + D-Erythrose 4-phosphate <=> 2-Dehydro-3-deoxy-D-arabino-heptonate 7-phosphate. Phosphoenolpyruvate + D-Erythrose 4-phosphate + H2O <=> 2-Dehydro-3-deoxy-D-arabino-heptonate 7-phosphate + Orthophosphate (R01826, EC 2.5.1.54). Catalysed by 3-deoxy-7-phosphoheptulonate synthase: HU724_013120, HU724_020020, HU724_020115.
(2) 2-Dehydro-3-deoxy-D-arabino-heptonate 7-phosphate <=> 3-Dehydroquinate. 2-Dehydro-3-deoxy-D-arabino-heptonate 7-phosphate <=> 3-Dehydroquinate + Orthophosphate (R03083, EC 4.2.3.4). Catalysed by 3-dehydroquinate synthase: aroB (HU724_002920).
(3) 3-Dehydroquinate <=> 3-Dehydroshikimate. 3-Dehydroquinate <=> 3-Dehydroshikimate + H2O (R03084, EC 4.2.1.10). Catalysed by 3-dehydroquinate dehydratase II: aroQ (HU724_004020), aroQ (HU724_024495).
(4) 3-Dehydroshikimate <=> Shikimate. Shikimate + NADP+ <=> 3-Dehydroshikimate + NADPH + H+ (R02413, EC 1.1.1.25). Catalysed by shikimate dehydrogenase: aroE (HU724_001120), HU724_018550.
(5) Shikimate <=> Shikimate 3-phosphate. ATP + Shikimate <=> ADP + Shikimate 3-phosphate (R02412, EC 2.7.1.71). Catalysed by shikimate kinase: aroK (HU724_002915).
(6) Shikimate 3-phosphate <=> 5-O-(1-Carboxyvinyl)-3-phosphoshikimate. Phosphoenolpyruvate + Shikimate 3-phosphate <=> Orthophosphate + 5-O-(1-Carboxyvinyl)-3-phosphoshikimate (R03460, EC 2.5.1.19). Catalysed by cyclohexadieny/prephenate dehydrogenase / 3-phosphoshikimate 1-carboxyvinyltransferase: HU724_020380.
(7) 5-O-(1-Carboxyvinyl)-3-phosphoshikimate <=> Chorismate. 5-O-(1-Carboxyvinyl)-3-phosphoshikimate <=> Chorismate + Orthophosphate (R01714, EC 4.2.3.5). Catalysed by chorismate synthase: aroC (HU724_009330).

Pyridoxal phosphate biosynthesis, erythrose-4P => pyridoxal-P (module M00124, complete in this genome):
(1) D-Erythrose 4-phosphate <=> 4-Phospho-D-erythronate. D-Erythrose 4-phosphate + NAD+ + H2O <=> 4-Phospho-D-erythronate + NADH + H+ (R01825, EC 1.2.1.72). Catalysed by D-erythrose 4-phosphate dehydrogenase: epd (HU724_026275).
(2) 4-Phospho-D-erythronate <=> 2-Oxo-3-hydroxy-4-phosphobutanoate. 4-Phospho-D-erythronate + NAD+ <=> 2-Oxo-3-hydroxy-4-phosphobutanoate + NADH + H+ (R04210, EC 1.1.1.290). Catalysed by erythronate-4-phosphate dehydrogenase: pdxB (HU724_019550).
(3) 2-Oxo-3-hydroxy-4-phosphobutanoate <=> O-Phospho-4-hydroxy-L-threonine. O-Phospho-4-hydroxy-L-threonine + 2-Oxoglutarate <=> 2-Oxo-3-hydroxy-4-phosphobutanoate + L-Glutamate (R05085, EC 2.6.1.52). Catalysed by phosphoserine aminotransferase: serC (HU724_020395).
(4) O-Phospho-4-hydroxy-L-threonine <=> 2-Amino-3-oxo-4-phosphonooxybutyrate. O-Phospho-4-hydroxy-L-threonine + NAD+ <=> 2-Amino-3-oxo-4-phosphonooxybutyrate + NADH + H+ (R05681, EC 1.1.1.262). Catalysed by 4-hydroxythreonine-4-phosphate dehydrogenase: pdxA (HU724_025655).
(5) 2-Amino-3-oxo-4-phosphonooxybutyrate <=> 3-Amino-2-oxopropyl phosphate. 2-Amino-3-oxo-4-phosphonooxybutyrate <=> 3-Amino-2-oxopropyl phosphate + CO2 (R07406, EC 1.1.1.262). Catalysed by 4-hydroxythreonine-4-phosphate dehydrogenase: pdxA.
(6) 3-Amino-2-oxopropyl phosphate <=> Pyridoxine phosphate. 3-Amino-2-oxopropyl phosphate + 1-Deoxy-D-xylulose 5-phosphate <=> Pyridoxine phosphate + Orthophosphate + 2 H2O (R05838, EC 2.6.99.2). Catalysed by pyridoxine 5-phosphate synthase: pdxJ (HU724_005875).
(7) Pyridoxine phosphate <=> Pyridoxal phosphate. Pyridoxine phosphate + Oxygen <=> Hydrogen peroxide + Pyridoxal phosphate (R00278, EC 1.4.3.5). Catalysed by pyridoxamine 5'-phosphate oxidase: pdxH (HU724_006940).

Betaine degradation, bacteria, betaine => pyruvate (module M00975, complete in this genome):
(1) Betaine <=> N,N-Dimethylglycine. Betaine + NADH + H+ + Oxygen <=> N,N-Dimethylglycine + NAD+ + Formaldehyde + H2O (R13016, EC 1.14.13.251). Catalysed by glycine betaine monooxygenase A: HU724_013175, gbcA (HU724_026040); glycine betaine monooxygenase B: gbcB (HU724_026035).
(2) N,N-Dimethylglycine <=> Sarcosine. N,N-Dimethylglycine + 2 Oxidized ferredoxin + H2O <=> Sarcosine + Formaldehyde + 2 Reduced ferredoxin + 2 H+ (R13028, EC 1.5.7.3). Catalysed by N,N-dimethylglycine/sarcosine dehydrogenase: dgcA (HU724_026060); N,N-dimethylglycine/sarcosine dehydrogenase ferredoxin subunit: dgcB (HU724_026055).
(3) Sarcosine <=> Glycine. Sarcosine + H2O + Oxygen <=> Glycine + Formaldehyde + Hydrogen peroxide (R00610, EC 1.5.3.1). Catalysed by sarcosine oxidase, subunit alpha: HU724_026000; sarcosine oxidase, subunit beta: HU724_026010; sarcosine oxidase, subunit delta: HU724_026005; sarcosine oxidase, subunit gamma: HU724_025995. Alternatively: Sarcosine + Tetrahydrofolate + Oxygen <=> Glycine + 5,10-Methylenetetrahydrofolate + Hydrogen peroxide (R12967, EC 1.5.3.24). Catalysed by sarcosine oxidase, subunit alpha: HU724_026000; sarcosine oxidase, subunit beta: HU724_026010; sarcosine oxidase, subunit delta: HU724_026005; sarcosine oxidase, subunit gamma: HU724_025995. Alternatively: Sarcosine + 2 Oxidized ferredoxin + H2O <=> Glycine + Formaldehyde + 2 Reduced ferredoxin + 2 H+ (R13029, EC 1.5.7.3). Catalysed by N,N-dimethylglycine/sarcosine dehydrogenase: dgcA; N,N-dimethylglycine/sarcosine dehydrogenase ferredoxin subunit: dgcB.
(4) Glycine <=> L-Serine. 5,10-Methylenetetrahydrofolate + Glycine + H2O <=> Tetrahydrofolate + L-Serine (R00945, EC 2.1.2.1). Catalysed by glycine hydroxymethyltransferase: HU724_024360, HU724_026015.
(5) L-Serine <=> Pyruvate. L-Serine <=> Pyruvate + Ammonia (R00220, EC 4.3.1.17, 4.3.1.19). Catalysed by L-serine dehydratase: HU724_005480, HU724_021915, HU724_026130; threonine dehydratase: ilvA (HU724_015770), ilvA (HU724_026835).

UDP-MurNAc biosynthesis, Fru-6P => UDP-MurNAc (module M00995, complete in this genome):
(1) D-Fructose 6-phosphate <=> D-Glucosamine 6-phosphate. L-Glutamine + D-Fructose 6-phosphate <=> L-Glutamate + D-Glucosamine 6-phosphate (R00768, EC 2.6.1.16). Catalysed by glutamine---fructose-6-phosphate transaminase (isomerizing): glmS (HU724_000900), HU724_005915.
(2) D-Glucosamine 6-phosphate <=> alpha-D-Glucosamine 1-phosphate. alpha-D-Glucosamine 1-phosphate <=> D-Glucosamine 6-phosphate (R02060, EC 5.4.2.10). Catalysed by phosphoglucosamine mutase: glmM (HU724_004760).
(3) alpha-D-Glucosamine 1-phosphate <=> N-Acetyl-alpha-D-glucosamine 1-phosphate. Acetyl-CoA + alpha-D-Glucosamine 1-phosphate <=> CoA + N-Acetyl-alpha-D-glucosamine 1-phosphate (R05332, EC 2.3.1.157). Catalysed by bifunctional UDP-N-acetylglucosamine pyrophosphorylase / glucosamine-1-phosphate N-acetyltransferase: glmU (HU724_000910); glucosamine-1-phosphate N-acetyltransferase: HU724_012305.
(4) N-Acetyl-alpha-D-glucosamine 1-phosphate <=> UDP-N-acetyl-alpha-D-glucosamine. UTP + N-Acetyl-alpha-D-glucosamine 1-phosphate <=> Diphosphate + UDP-N-acetyl-alpha-D-glucosamine (R00416, EC 2.7.7.23). Catalysed by bifunctional UDP-N-acetylglucosamine pyrophosphorylase / glucosamine-1-phosphate N-acetyltransferase: glmU.
(5) UDP-N-acetyl-alpha-D-glucosamine <=> UDP-N-acetyl-3-(1-carboxyvinyl)-D-glucosamine. Phosphoenolpyruvate + UDP-N-acetyl-alpha-D-glucosamine <=> UDP-N-acetyl-3-(1-carboxyvinyl)-D-glucosamine + Orthophosphate (R00660, EC 2.5.1.7). Catalysed by UDP-N-acetylglucosamine 1-carboxyvinyltransferase: murA (HU724_005250).
(6) UDP-N-acetyl-3-(1-carboxyvinyl)-D-glucosamine <=> UDP-N-acetylmuramate. UDP-N-acetylmuramate + NAD+ <=> UDP-N-acetyl-3-(1-carboxyvinyl)-D-glucosamine + NADH + H+ (R03191, EC 1.3.1.98). Catalysed by UDP-N-acetylmuramate dehydrogenase: murB (HU724_020860). Alternatively: UDP-N-acetylmuramate + NADP+ <=> UDP-N-acetyl-3-(1-carboxyvinyl)-D-glucosamine + NADPH + H+ (R03192, EC 1.3.1.98). Catalysed by UDP-N-acetylmuramate dehydrogenase: murB.

Tryptophan biosynthesis, chorismate => tryptophan (module M00023, complete in this genome):
(1) Chorismate <=> Anthranilate. Chorismate + Ammonia <=> Anthranilate + Pyruvate + H2O (R00985, EC 4.1.3.27). Catalysed by anthranilate synthase component I: trpE (HU724_025575); anthranilate synthase component II: HU724_025565. Alternatively: Chorismate + L-Glutamine <=> Anthranilate + Pyruvate + L-Glutamate (R00986, EC 4.1.3.27). Catalysed by anthranilate synthase component I: trpE; anthranilate synthase component II: HU724_025565.
(2) Anthranilate <=> N-(5-Phospho-D-ribosyl)anthranilate. N-(5-Phospho-D-ribosyl)anthranilate + Diphosphate <=> Anthranilate + 5-Phospho-alpha-D-ribose 1-diphosphate (R01073, EC 2.4.2.18). Catalysed by anthranilate phosphoribosyltransferase: trpD (HU724_025560).
(3) N-(5-Phospho-D-ribosyl)anthranilate <=> 1-(2-Carboxyphenylamino)-1-deoxy-D-ribulose 5-phosphate (R03509, EC 5.3.1.24). Catalysed by phosphoribosylanthranilate isomerase: HU724_010255.
(4) 1-(2-Carboxyphenylamino)-1-deoxy-D-ribulose 5-phosphate <=> Indoleglycerol phosphate. 1-(2-Carboxyphenylamino)-1-deoxy-D-ribulose 5-phosphate <=> Indoleglycerol phosphate + CO2 + H2O (R03508, EC 4.1.1.48). Catalysed by indole-3-glycerol phosphate synthase: trpC (HU724_025555).
(5) Indoleglycerol phosphate <=> L-Tryptophan. L-Serine + Indoleglycerol phosphate <=> L-Tryptophan + D-Glyceraldehyde 3-phosphate + H2O (R02722, EC 4.2.1.20). Catalysed by tryptophan synthase alpha chain: trpA (HU724_001520); tryptophan synthase beta chain: trpB (HU724_001515).

Ornithine biosynthesis, glutamate => ornithine (module M00028, complete in this genome):
(1) L-Glutamate <=> N-Acetyl-L-glutamate. Acetyl-CoA + L-Glutamate <=> CoA + N-Acetyl-L-glutamate (R00259, EC 2.3.1.1). Catalysed by glutamate N-acetyltransferase / amino-acid N-acetyltransferase: argJ (HU724_022090); amino-acid N-acetyltransferase: argA (HU724_027015).
(2) N-Acetyl-L-glutamate <=> N-Acetyl-L-glutamate 5-phosphate. ATP + N-Acetyl-L-glutamate <=> ADP + N-Acetyl-L-glutamate 5-phosphate (R02649, EC 2.7.2.8). Catalysed by acetylglutamate kinase: argB (HU724_000140).
(3) N-Acetyl-L-glutamate 5-phosphate <=> N-Acetyl-L-glutamate 5-semialdehyde. N-Acetyl-L-glutamate 5-semialdehyde + Orthophosphate + NADP+ <=> N-Acetyl-L-glutamate 5-phosphate + NADPH + H+ (R03443, EC 1.2.1.38). Catalysed by N-acetyl-gamma-glutamyl-phosphate reductase: argC (HU724_025500).
(4) N-Acetyl-L-glutamate 5-semialdehyde <=> N-Acetylornithine. N-Acetylornithine + 2-Oxoglutarate <=> N-Acetyl-L-glutamate 5-semialdehyde + L-Glutamate (R02283, EC 2.6.1.11). Catalysed by acetylornithine/N-succinyldiaminopimelate aminotransferase: HU724_023080, HU724_025805.
(5) N-Acetylornithine <=> L-Ornithine. N-Acetylornithine + H2O <=> Acetate + L-Ornithine (R00669, EC 3.5.1.16). Catalysed by acetylornithine deacetylase: argE (HU724_027020). Alternatively: N-Acetylornithine + L-Glutamate <=> L-Ornithine + N-Acetyl-L-glutamate (R02282, EC 2.3.1.35). Catalysed by glutamate N-acetyltransferase / amino-acid N-acetyltransferase: argJ.

Pyrimidine degradation, uracil => beta-alanine, thymine => 3-aminoisobutanoate (module M00046, complete in this genome):
(1) Uracil <=> 5,6-Dihydrouracil. 5,6-Dihydrouracil + NAD+ <=> Uracil + NADH + H+ (R00977, EC 1.3.1.1). Catalysed by dihydropyrimidine dehydrogenase (NAD+) subunit PreT: HU724_017185; dihydropyrimidine dehydrogenase (NAD+) subunit PreA: preA (HU724_017190).
(2) 5,6-Dihydrouracil <=> 3-Ureidopropionate. 5,6-Dihydrouracil + H2O <=> 3-Ureidopropionate (R02269, EC 3.5.2.2). Catalysed by dihydropyrimidinase: hydA (HU724_017180).
(3) 3-Ureidopropionate <=> beta-Alanine. 3-Ureidopropionate + H2O <=> beta-Alanine + CO2 + Ammonia (R00905, EC 3.5.1.6). Catalysed by beta-ureidopropionase / N-carbamoyl-L-amino-acid hydrolase: HU724_017170.
(4) New starting compound: Thymine <=> (R)-5,6-Dihydrothymine. (R)-5,6-Dihydrothymine + NAD+ <=> Thymine + NADH + H+ (R11026, EC 1.3.1.1). Catalysed by dihydropyrimidine dehydrogenase (NAD+) subunit PreT: HU724_017185; dihydropyrimidine dehydrogenase (NAD+) subunit PreA: preA.
(5) (R)-5,6-Dihydrothymine <=> (R)-3-Ureidoisobutyrate. (R)-5,6-Dihydrothymine + H2O <=> (R)-3-Ureidoisobutyrate (R03055, EC 3.5.2.2). Catalysed by dihydropyrimidinase: hydA.
(6) (R)-3-Ureidoisobutyrate <=> (R)-3-Amino-2-methylpropanoate. (R)-3-Ureidoisobutyrate + H2O <=> (R)-3-Amino-2-methylpropanoate + CO2 + Ammonia (R04666, EC 3.5.1.6). Catalysed by beta-ureidopropionase / N-carbamoyl-L-amino-acid hydrolase: HU724_017170.

Threonine biosynthesis, aspartate => homoserine => threonine (module M00018, complete in this genome):
(1) L-Aspartate <=> 4-Phospho-L-aspartate. Reaction R00480 (HU724_021390), as in step 1 of module M00016.
(2) 4-Phospho-L-aspartate <=> L-Aspartate 4-semialdehyde. Reaction R02291 (asd), as in step 2 of module M00016.
(3) L-Aspartate 4-semialdehyde <=> L-Homoserine. L-Homoserine + NAD+ <=> L-Aspartate 4-semialdehyde + NADH + H+ (R01773, EC 1.1.1.3). Catalysed by homoserine dehydrogenase: HU724_006020. Alternatively: L-Homoserine + NADP+ <=> L-Aspartate 4-semialdehyde + NADPH + H+ (R01775, EC 1.1.1.3). Catalysed by homoserine dehydrogenase: HU724_006020.
(4) L-Homoserine <=> O-Phospho-L-homoserine. ATP + L-Homoserine <=> ADP + O-Phospho-L-homoserine (R01771, EC 2.7.1.39). Catalysed by phosphoserine / homoserine phosphotransferase: thrH (HU724_009540); homoserine kinase type II: HU724_001285.
(5) O-Phospho-L-homoserine <=> L-Threonine. O-Phospho-L-homoserine + H2O <=> L-Threonine + Orthophosphate (R01466, EC 4.2.3.1). Catalysed by threonine synthase: thrC (HU724_006025).

Pyrimidine deoxyribonucleotide biosynthesis, UDP => dTTP (module M00938, complete in this genome):
(1) UDP <=> dUDP. Reaction R02018 (HU724_021250, HU724_021490), as in step 7 of module M00053.
(2) dUDP <=> dUTP. Reaction R02331 (ndk), as in step 8 of module M00053.
(3) dUTP <=> dUMP. dUTP + H2O <=> dUMP + Diphosphate (R02100, EC 3.6.1.23). Catalysed by dUTP diphosphatase: dut (HU724_000130).
(4) dUMP <=> dTMP. dUMP + 5,10-Methylenetetrahydrofolate <=> Dihydrofolate + dTMP (R02101, EC 2.1.1.45). Catalysed by thymidylate synthase: HU724_026795.
(5) dTMP <=> dTDP. ATP + dTMP <=> ADP + dTDP (R02094, EC 2.7.4.9). Catalysed by dTMP kinase: tmk (HU724_020765).
(6) dTDP <=> dTTP. ATP + dTDP <=> ADP + dTTP (R02093, EC 2.7.4.6). Catalysed by nucleoside-diphosphate kinase: ndk.

Adenine ribonucleotide degradation, AMP => Urate (module M00958, complete in this genome):
(1) AMP <=> IMP. Reaction R00181.
(2) IMP <=> Inosine. IMP + H2O <=> Inosine + Orthophosphate (R01126, EC 3.1.3.5, 3.1.3.-). Catalysed by 5'-nucleotidase: HU724_020095; 5'/3'-nucleotidase: surE (HU724_006485); GMP/IMP 5'-nucleotidase: yrfG (HU724_002285).
(3) From the substrate of step 1: AMP <=> Adenosine. AMP + H2O <=> Adenosine + Orthophosphate (R00183, EC 3.1.3.5). Catalysed by 5'-nucleotidase: HU724_020095; 5'/3'-nucleotidase: surE.
(4) Adenosine <=> Inosine. Adenosine + H2O <=> Inosine + Ammonia (R01560, EC 3.5.4.4). Catalysed by purine-nucleoside/S-methyl-5'-thioadenosine phosphorylase / adenosine deaminase: pgeF.
(5) Inosine <=> Hypoxanthine. Inosine + Orthophosphate <=> Hypoxanthine + alpha-D-Ribose 1-phosphate (R01863, EC 2.4.2.1). Catalysed by purine-nucleoside/S-methyl-5'-thioadenosine phosphorylase / adenosine deaminase: pgeF; purine/pyrimidine-nucleoside phosphorylase: HU724_019830.
(6) Hypoxanthine <=> Xanthine. Hypoxanthine + NAD+ + H2O <=> Xanthine + NADH + H+ (R01768, EC 1.17.1.4). Catalysed by xanthine dehydrogenase YagR molybdenum-binding subunit: HU724_015225, HU724_017230; xanthine dehydrogenase YagS FAD-binding subunit: HU724_017225; xanthine dehydrogenase small subunit: xdhA (HU724_009735); xanthine dehydrogenase large subunit: xdhB (HU724_009730); xanthine dehydrogenase YagT iron-sulfur-binding subunit: paoA (HU724_017220).
(7) Xanthine <=> Urate. Xanthine + NAD+ + H2O <=> Urate + NADH + H+ (R02103, EC 1.17.1.4). Catalysed by xanthine dehydrogenase YagR molybdenum-binding subunit: HU724_015225, HU724_017230; xanthine dehydrogenase YagS FAD-binding subunit: HU724_017225; xanthine dehydrogenase small subunit: xdhA; xanthine dehydrogenase large subunit: xdhB; xanthine dehydrogenase YagT iron-sulfur-binding subunit: paoA.

Guanine ribonucleotide biosynthesis, IMP => GDP,GTP (module M00050, complete in this genome):
(1) IMP <=> Xanthosine 5'-phosphate. IMP + NAD+ + H2O <=> Xanthosine 5'-phosphate + NADH + H+ (R01130, EC 1.1.1.205). Catalysed by IMP dehydrogenase: guaB (HU724_022870).
(2) Xanthosine 5'-phosphate <=> GMP. ATP + Xanthosine 5'-phosphate + Ammonia <=> AMP + Diphosphate + GMP (R01230, EC 6.3.5.2). Catalysed by GMP synthase (glutamine-hydrolysing): guaA (HU724_022865). Alternatively: ATP + Xanthosine 5'-phosphate + L-Glutamine + H2O <=> AMP + Diphosphate + GMP + L-Glutamate (R01231, EC 6.3.5.2). Catalysed by GMP synthase (glutamine-hydrolysing): guaA.
(3) GMP <=> GDP. ATP + GMP <=> ADP + GDP (R00332, EC 2.7.4.8). Catalysed by guanylate kinase: gmk (HU724_000190).
(4) GDP <=> GTP. ATP + GDP <=> ADP + GTP (R00330, EC 2.7.4.6). Catalysed by nucleoside-diphosphate kinase: ndk.

Pyrimidine ribonucleotide biosynthesis, UMP => UDP/UTP,CDP/CTP (module M00052, complete in this genome):
(1) UMP <=> UDP. ATP + UMP <=> ADP + UDP (R00158, EC 2.7.4.22). Catalysed by uridylate kinase: pyrH (HU724_006355).
(2) UDP <=> UTP. ATP + UDP <=> ADP + UTP (R00156, EC 2.7.4.6). Catalysed by nucleoside-diphosphate kinase: ndk.
(3) UTP <=> CTP. ATP + UTP + Ammonia <=> ADP + Orthophosphate + CTP (R00571, EC 6.3.4.2). Catalysed by CTP synthase: HU724_006435. Alternatively: ATP + UTP + L-Glutamine + H2O <=> ADP + Orthophosphate + CTP + L-Glutamate (R00573, EC 6.3.4.2). Catalysed by CTP synthase: HU724_006435.
(4) CTP <=> CDP. ATP + CDP <=> ADP + CTP (R00570, EC 2.7.4.6). Catalysed by nucleoside-diphosphate kinase: ndk.

Tyrosine degradation, tyrosine => homogentisate (module M00044, complete in this genome):
(1) L-Tyrosine <=> 3-(4-Hydroxyphenyl)pyruvate. L-Tyrosine + 2-Oxoglutarate <=> 3-(4-Hydroxyphenyl)pyruvate + L-Glutamate (R00734, EC 2.6.1.1, 2.6.1.57, 2.6.1.9). Catalysed by aspartate aminotransferase: HU724_008165; histidinol-phosphate aminotransferase: hisC; aromatic-amino-acid transaminase: HU724_010130.
(2) 3-(4-Hydroxyphenyl)pyruvate <=> Homogentisate. 3-(4-Hydroxyphenyl)pyruvate + Oxygen <=> Homogentisate + CO2 (R02521, EC 1.13.11.27). Catalysed by 4-hydroxyphenylpyruvate dioxygenase: hppD (HU724_015885).
(3) Homogentisate <=> 4-Maleylacetoacetate. Homogentisate + Oxygen <=> 4-Maleylacetoacetate (R02519, EC 1.13.11.5). Catalysed by homogentisate 1,2-dioxygenase: hmgA (HU724_005440).
(4) 4-Maleylacetoacetate <=> 4-Fumarylacetoacetate (R03181, EC 5.2.1.2). Catalysed by maleylacetoacetate isomerase: maiA (HU724_005450).
(5) 4-Fumarylacetoacetate <=> Acetoacetate + Fumarate. Acetoacetate + Fumarate <=> 4-Fumarylacetoacetate + H2O (R01364, EC 3.7.1.2). Catalysed by fumarylacetoacetase: fahA (HU724_005445).

Histidine degradation, histidine => N-formiminoglutamate => glutamate (module M00045, complete in this genome):
(1) L-Histidine <=> Urocanate. L-Histidine <=> Urocanate + Ammonia (R01168, EC 4.3.1.3). Catalysed by histidine ammonia-lyase: hutH (HU724_002715), hutH (HU724_002720), HU724_003055.
(2) Urocanate <=> 4-Imidazolone-5-propanoate. 4-Imidazolone-5-propanoate <=> Urocanate + H2O (R02914, EC 4.2.1.49). Catalysed by urocanate hydratase: hutU (HU724_002690).
(3) 4-Imidazolone-5-propanoate <=> N-Formimino-L-glutamate. 4-Imidazolone-5-propanoate + H2O <=> N-Formimino-L-glutamate (R02288, EC 3.5.2.7). Catalysed by imidazolonepropionase: hutI (HU724_002725).
(4) N-Formimino-L-glutamate <=> N-Formyl-L-glutamate. N-Formimino-L-glutamate + H2O <=> N-Formyl-L-glutamate + Ammonia (R02286, EC 3.5.3.13). Catalysed by formimidoylglutamate deiminase: HU724_002675.
(5) N-Formyl-L-glutamate <=> L-Glutamate. N-Formyl-L-glutamate + H2O <=> Formate + L-Glutamate (R00525, EC 3.5.1.68). Catalysed by N-formylglutamate deformylase: hutG (HU724_002730).

NAD biosynthesis, aspartate => quinolinate => NAD (module M00115, complete in this genome):
(1) L-Aspartate <=> Iminoaspartate. L-Aspartate + Oxygen <=> Iminoaspartate + Hydrogen peroxide (R00481, EC 1.4.3.16). Catalysed by L-aspartate oxidase: nadB (HU724_007505).
(2) Iminoaspartate <=> Quinolinate. Quinolinate + 2 H2O + Orthophosphate <=> Iminoaspartate + Glycerone phosphate (R04292, EC 2.5.1.72). Catalysed by quinolinate synthase: nadA (HU724_021935).
(3) Quinolinate <=> Nicotinate D-ribonucleotide. Nicotinate D-ribonucleotide + Diphosphate + CO2 <=> Quinolinate + 5-Phospho-alpha-D-ribose 1-diphosphate (R03348, EC 2.4.2.19). Catalysed by nicotinate-nucleotide pyrophosphorylase (carboxylating): nadC (HU724_004840).
(4) Nicotinate D-ribonucleotide <=> Deamino-NAD+. ATP + Nicotinate D-ribonucleotide <=> Diphosphate + Deamino-NAD+ (R03005, EC 2.7.7.18). Catalysed by nicotinate-nucleotide adenylyltransferase: nadD (HU724_024795).
(5) Deamino-NAD+ <=> NAD+. ATP + Deamino-NAD+ + Ammonia <=> AMP + Diphosphate + NAD+ (R00189, EC 6.3.1.5). Catalysed by NAD+ synthase: nadE (HU724_003680).

Coenzyme A biosynthesis, pantothenate => CoA (module M00120, complete in this genome):
(1) Pantothenate <=> D-4'-Phosphopantothenate. ATP + Pantothenate <=> ADP + D-4'-Phosphopantothenate (R03018, EC 2.7.1.33). Catalysed by type III pantothenate kinase: HU724_025445.
(2) D-4'-Phosphopantothenate <=> (R)-4'-Phosphopantothenoyl-L-cysteine. CTP + D-4'-Phosphopantothenate + L-Cysteine <=> CMP + Diphosphate + (R)-4'-Phosphopantothenoyl-L-cysteine (R04231, EC 6.3.2.5). Catalysed by phosphopantothenoylcysteine decarboxylase / phosphopantothenate---cysteine ligase: coaBC (HU724_000125).
(3) (R)-4'-Phosphopantothenoyl-L-cysteine <=> Pantetheine 4'-phosphate. (R)-4'-Phosphopantothenoyl-L-cysteine <=> Pantetheine 4'-phosphate + CO2 (R03269, EC 4.1.1.36). Catalysed by phosphopantothenoylcysteine decarboxylase / phosphopantothenate---cysteine ligase: coaBC.
(4) Pantetheine 4'-phosphate <=> Dephospho-CoA. ATP + Pantetheine 4'-phosphate <=> Diphosphate + Dephospho-CoA (R03035, EC 2.7.7.3). Catalysed by pantetheine-phosphate adenylyltransferase: coaD (HU724_026675).
(5) Dephospho-CoA <=> CoA. ATP + Dephospho-CoA <=> ADP + CoA (R00130, EC 2.7.1.24). Catalysed by dephospho-CoA kinase: coaE (HU724_024080).

Biotin biosynthesis, pimeloyl-ACP/CoA => biotin (module M00123, complete in this genome):
(1) Pimeloyl-[acyl-carrier protein] <=> 8-Amino-7-oxononanoate. Pimeloyl-[acyl-carrier protein] + L-Alanine <=> 8-Amino-7-oxononanoate + Acyl-carrier protein + CO2 (R10124, EC 2.3.1.47). Catalysed by 8-amino-7-oxononanoate synthase: bioF (HU724_025855).
(2) New starting compound: Pimeloyl-CoA <=> 8-Amino-7-oxononanoate. Pimeloyl-CoA + L-Alanine <=> 8-Amino-7-oxononanoate + CoA + CO2 (R03210, EC 2.3.1.47). Catalysed by 8-amino-7-oxononanoate synthase: bioF.
(3) 8-Amino-7-oxononanoate <=> 7,8-Diaminononanoate. S-Adenosyl-L-methionine + 8-Amino-7-oxononanoate <=> S-Adenosyl-4-methylthio-2-oxobutanoate + 7,8-Diaminononanoate (R03231, EC 2.6.1.62). Catalysed by adenosylmethionine---8-amino-7-oxononanoate aminotransferase: HU724_026385.
(4) 7,8-Diaminononanoate <=> Dethiobiotin. ATP + 7,8-Diaminononanoate + CO2 <=> ADP + Orthophosphate + Dethiobiotin (R03182, EC 6.3.3.3). Catalysed by dethiobiotin synthetase: bioD (HU724_025840).
(5) Dethiobiotin <=> Biotin. Dethiobiotin + Sulfur donor + 2 S-Adenosyl-L-methionine + 2 e- + 2 H+ <=> Biotin + 2 L-Methionine + 2 5'-Deoxyadenosine (R01078, EC 2.8.1.6). Catalysed by biotin synthase: bioB (HU724_025860).

Galactonate degradation, De Ley-Doudoroff pathway, galactonate => glycerate-3P (module M00552, complete in this genome):
(1) D-Galactonate <=> 2-Dehydro-3-deoxy-D-galactonate. D-Galactonate <=> 2-Dehydro-3-deoxy-D-galactonate + H2O (R03033, EC 4.2.1.6). Catalysed by galactonate dehydratase: dgoD (HU724_020620).
(2) 2-Dehydro-3-deoxy-D-galactonate <=> 2-Dehydro-3-deoxy-6-phospho-D-galactonate. ATP + 2-Dehydro-3-deoxy-D-galactonate <=> ADP + 2-Dehydro-3-deoxy-6-phospho-D-galactonate (R03387, EC 2.7.1.58). Catalysed by 2-dehydro-3-deoxygalactonokinase: HU724_020630.
(3) 2-Dehydro-3-deoxy-6-phospho-D-galactonate <=> D-Glyceraldehyde 3-phosphate. 2-Dehydro-3-deoxy-6-phospho-D-galactonate <=> Pyruvate + D-Glyceraldehyde 3-phosphate (R01064, EC 4.1.2.21). Catalysed by 2-dehydro-3-deoxyphosphogalactonate aldolase: HU724_020625.
(4) D-Glyceraldehyde 3-phosphate <=> 3-Phospho-D-glyceroyl phosphate. Reaction R01061 (HU724_019440, gap), as in step 5 of module M00003.
(5) 3-Phospho-D-glyceroyl phosphate <=> 3-Phospho-D-glycerate. Reaction R01512 (HU724_026270), as in step 4 of module M00003.

Arginine succinyltransferase pathway, arginine => glutamate (module M00879, complete in this genome):
(1) L-Arginine <=> N2-Succinyl-L-arginine. Succinyl-CoA + L-Arginine <=> CoA + N2-Succinyl-L-arginine (R00832, EC 2.3.1.109). Catalysed by arginine N-succinyltransferase: astA (HU724_011260), HU724_011265, astA (HU724_021430), aruF (HU724_021435).
(2) N2-Succinyl-L-arginine <=> N2-Succinyl-L-ornithine. N2-Succinyl-L-arginine + 2 H2O <=> N2-Succinyl-L-ornithine + CO2 + 2 Ammonia (R04189, EC 3.5.3.23). Catalysed by succinylarginine dihydrolase: astB (HU724_021420).
(3) N2-Succinyl-L-ornithine <=> N-Succinyl-L-glutamate 5-semialdehyde. N2-Succinyl-L-ornithine + 2-Oxoglutarate <=> N-Succinyl-L-glutamate 5-semialdehyde + L-Glutamate (R04217, EC 2.6.1.81). Catalysed by succinylornithine aminotransferase: HU724_021440.
(4) N-Succinyl-L-glutamate 5-semialdehyde <=> N-Succinyl-L-glutamate. N-Succinyl-L-glutamate 5-semialdehyde + NAD+ + H2O <=> N-Succinyl-L-glutamate + NADH + H+ (R05049, EC 1.2.1.71). Catalysed by succinylglutamic semialdehyde dehydrogenase: astD (HU724_021425).
(5) N-Succinyl-L-glutamate <=> L-Glutamate. N-Succinyl-L-glutamate + H2O <=> L-Glutamate + Succinate (R00411, EC 3.5.1.96). Catalysed by succinylglutamate desuccinylase: astE (HU724_021410).

Molybdenum cofactor biosynthesis, GTP => molybdenum cofactor (module M00880, complete in this genome):
(1) GTP <=> (8S)-3',8-Cyclo-7,8-dihydroguanosine 5'-triphosphate. GTP + S-Adenosyl-L-methionine + Reduced acceptor <=> (8S)-3',8-Cyclo-7,8-dihydroguanosine 5'-triphosphate + 5'-Deoxyadenosine + L-Methionine + Acceptor (R09394, EC 4.1.99.22). Catalysed by GTP 3',8-cyclase: moaA (HU724_017390), HU724_020740.
(2) (8S)-3',8-Cyclo-7,8-dihydroguanosine 5'-triphosphate <=> Precursor Z. (8S)-3',8-Cyclo-7,8-dihydroguanosine 5'-triphosphate + H2O <=> Precursor Z + Diphosphate (R11372, EC 4.6.1.17). Catalysed by cyclic pyranopterin monophosphate synthase: moaC (HU724_005695).
(3) Precursor Z <=> Molybdopterin. Precursor Z + 2 Thiocarboxy-[sulfur-carrier protein] <=> Molybdopterin + 2 Sulfur-carrier protein (R09395, EC 2.8.1.12). Catalysed by molybdopterin synthase catalytic subunit: moaE (HU724_005705).
(4) Molybdopterin <=> Adenylated molybdopterin. ATP + Molybdopterin <=> Diphosphate + Adenylated molybdopterin (R09726, EC 2.7.7.75). Catalysed by molybdopterin adenylyltransferase: moaB (HU724_019875).
(5) Adenylated molybdopterin <=> Molybdoenzyme molybdenum cofactor. Adenylated molybdopterin + Molybdate <=> Molybdoenzyme molybdenum cofactor + AMP + H2O (R09735, EC 2.10.1.1). Catalysed by molybdopterin molybdotransferase: HU724_019870.

Methionine degradation (module M00035, complete in this genome):
(1) L-Methionine <=> S-Adenosyl-L-methionine. Reaction R00177 (metK), as in step 1 of module M00034.
(2) S-Adenosyl-L-methionine <=> S-Adenosyl-L-homocysteine. S-Adenosyl-L-methionine + DNA cytosine <=> S-Adenosyl-L-homocysteine + 5-Methylcytosine in DNA (R04858, EC 2.1.1.37). Catalysed by DNA (cytosine-5)-methyltransferase 1: HU724_010380.
(3) S-Adenosyl-L-homocysteine <=> L-Homocysteine. S-Adenosyl-L-homocysteine + H2O <=> Adenosine + L-Homocysteine (R00192, EC 3.13.2.1). Catalysed by adenosylhomocysteinase: ahcY (HU724_026340).
(4) L-Serine + L-Homocysteine <=> L-Cystathionine. L-Serine + L-Homocysteine <=> L-Cystathionine + H2O (R01290, EC 4.2.1.22). Catalysed by cystathionine beta-synthase: HU724_016600.

Adenine ribonucleotide biosynthesis, IMP => ADP,ATP (module M00049, complete in this genome):
(1) IMP <=> N6-(1,2-Dicarboxyethyl)-AMP. GTP + IMP + L-Aspartate <=> GDP + Orthophosphate + N6-(1,2-Dicarboxyethyl)-AMP (R01135, EC 6.3.4.4). Catalysed by adenylosuccinate synthase: HU724_003570.
(2) N6-(1,2-Dicarboxyethyl)-AMP <=> AMP. N6-(1,2-Dicarboxyethyl)-AMP <=> Fumarate + AMP (R01083, EC 4.3.2.2). Catalysed by adenylosuccinate lyase: purB.
(3) AMP <=> ADP. ATP + AMP <=> 2 ADP (R00127, EC 2.7.4.3). Catalysed by adenylate kinase: adk (HU724_006195).
(4) ADP <=> ATP. ATP + NDP <=> ADP + Nucleoside triphosphate (R00331, EC 2.7.4.6). Catalysed by nucleoside-diphosphate kinase: ndk.

CMP-KDO biosynthesis, ribulose-5P => CMP-KDO (module M00063, complete in this genome):
(1) D-Ribulose 5-phosphate <=> D-Arabinose 5-phosphate. D-Arabinose 5-phosphate <=> D-Ribulose 5-phosphate (R01530, EC 5.3.1.13). Catalysed by arabinose-5-phosphate isomerase: HU724_005215.
(2) D-Arabinose 5-phosphate <=> 3-Deoxy-D-manno-octulosonate 8-phosphate. 3-Deoxy-D-manno-octulosonate 8-phosphate + Orthophosphate <=> Phosphoenolpyruvate + D-Arabinose 5-phosphate + H2O (R03254, EC 2.5.1.55). Catalysed by 2-dehydro-3-deoxyphosphooctonate aldolase (KDO 8-P synthase): kdsA (HU724_006440).
(3) 3-Deoxy-D-manno-octulosonate 8-phosphate <=> 3-Deoxy-D-manno-octulosonate. 3-Deoxy-D-manno-octulosonate 8-phosphate + H2O <=> 3-Deoxy-D-manno-octulosonate + Orthophosphate (R03350, EC 3.1.3.45). Catalysed by 3-deoxy-D-manno-octulosonate 8-phosphate phosphatase (KDO 8-P phosphatase): HU724_005210.
(4) 3-Deoxy-D-manno-octulosonate <=> CMP-3-deoxy-D-manno-octulosonate. CTP + 3-Deoxy-D-manno-octulosonate <=> Diphosphate + CMP-3-deoxy-D-manno-octulosonate (R03351, EC 2.7.7.38). Catalysed by 3-deoxy-manno-octulosonate cytidylyltransferase (CMP-KDO synthetase): kdsB (HU724_020870).

Entner-Doudoroff pathway, glucose-6P => glyceraldehyde-3P + pyruvate (module M00008, complete in this genome):
(1) beta-D-Glucose 6-phosphate <=> D-Glucono-1,5-lactone 6-phosphate. Reaction R02736 (zwf), as in step 1 of module M00004.
(2) D-Glucono-1,5-lactone 6-phosphate <=> 6-Phospho-D-gluconate. Reaction R02035 (pgl, HU724_015165, HU724_016460), as in step 2 of module M00004.
(3) 6-Phospho-D-gluconate <=> 2-Dehydro-3-deoxy-6-phospho-D-gluconate. 6-Phospho-D-gluconate <=> 2-Dehydro-3-deoxy-6-phospho-D-gluconate + H2O (R02036, EC 4.2.1.12). Catalysed by phosphogluconate dehydratase: edd (HU724_021825).
(4) 2-Dehydro-3-deoxy-6-phospho-D-gluconate <=> D-Glyceraldehyde 3-phosphate + Pyruvate (R05605, EC 4.1.2.14). Catalysed by 2-dehydro-3-deoxyphosphogluconate aldolase / (4S)-4-hydroxy-2-oxoglutarate aldolase: HU724_021755.

Assimilatory sulfate reduction, sulfate => H2S (module M00176, complete in this genome):
(1) Sulfate <=> Adenylyl sulfate. ATP + Sulfate <=> Diphosphate + Adenylyl sulfate (R00529, EC 2.7.7.4). Catalysed by bifunctional enzyme CysN/CysC: cysN (HU724_005295); sulfate adenylyltransferase subunit 2: cysD (HU724_005290).
(2) Adenylyl sulfate <=> 3'-Phosphoadenylyl sulfate. ATP + Adenylyl sulfate <=> ADP + 3'-Phosphoadenylyl sulfate (R00509, EC 2.7.1.25). Catalysed by bifunctional enzyme CysN/CysC: cysN.
(3) 3'-Phosphoadenylyl sulfate <=> Sulfite. Thioredoxin + 3'-Phosphoadenylyl sulfate <=> Thioredoxin disulfide + Sulfite + Adenosine 3',5'-bisphosphate (R02021, EC 1.8.4.8). Catalysed by phosphoadenosine phosphosulfate reductase: HU724_009535.
(4) Sulfite <=> Hydrogen sulfide. Hydrogen sulfide + 3 NADP+ + 3 H2O <=> Sulfite + 3 NADPH + 3 H+ (R00858, EC 1.8.1.2). Catalysed by sulfite reductase (NADPH) flavoprotein alpha-component: HU724_004900; sulfite reductase (NADPH) hemoprotein beta-component: HU724_012905.

Glycine cleavage system (module M00621, complete in this genome):
(1) Glycine + Lipoylprotein <=> [Protein]-S8-aminomethyldihydrolipoyllysine + CO2 (R03425, EC 1.4.4.2). Catalysed by glycine cleavage system P protein (glycine dehydrogenase): gcvP (HU724_021910), gcvP (HU724_027050).
(2) [Protein]-S8-aminomethyldihydrolipoyllysine + Tetrahydrofolate <=> Dihydrolipoylprotein + 5,10-Methylenetetrahydrofolate + Ammonia (R04125, EC 2.1.2.10). Catalysed by glycine cleavage system T protein (aminomethyltransferase): gcvT (HU724_021920), gcvT (HU724_027060).
(3) Dihydrolipoylprotein <=> Lipoylprotein. Dihydrolipoylprotein + NAD+ <=> Lipoylprotein + NADH + H+ (R03815, EC 1.8.1.4). Catalysed by dihydrolipoyl dehydrogenase: lpdA.
